SRR9206446.asm1 (Gibbons-Lab/2021_microbiome_course_data): Lysine metabolism
Organism: an organism or community that the file does not name
9 reactions and 4 genes.
The model file names no subsystems; reactions are grouped by the subsystem or pathway that their identifiers have in BiGG, VMH, KEGG or MetaCyc, so a group may be only a fragment of its pathway.

- L 2 Aminoadipate 6 semialdehyde + H2O + NAD+ → L 2 Aminoadipate + 2 H+ + NADH in the cytosol. L-aminoadipate-semialdehyde dehydrogenase (NADH) (EC 1.2.1.31), no gene assigned.
- 2 Oxoadipate + L-Glutamate ⇌ L 2 Aminoadipate + 2-Oxoglutarate in the cytosol. 2 aminoadipate transaminase (EC 2.6.1.39), encoded by k141_112_32.
- 5-Aminopentanoate + 2-Oxoglutarate ⇌ L-Glutamate + 5-Oxopentanoate in the cytosol. 5-aminopentanoate:2-oxoglutarate aminotransferase (EC 2.6.1.48), encoded by k141_6_12.
- H2O + NAD+ + 5-Oxopentanoate ⇌ Glutarate + 2 H+ + NADH in the cytosol. Glutarate-semialdehyde:NAD+ oxidoreductase (EC 1.2.1.20), no gene assigned.
- ATP + CoA + Glutarate → ADP + Glutaryl-CoA mitochondria + Phosphate in the cytosol. Glutaryl-CoA synthetase (EC 6.2.1.6), encoded by k141_63_444.
- S-Glutaryldihydrolipoamide + CoA ⇌ Dihydrolipoamide + Glutaryl-CoA mitochondria in the cytosol. Glutaryl CoAdihydrolipoamide S succinyltransferase (EC 2.3.1.61), encoded by k141_49_29.
- 1,5-Diaminopentane + 2-Oxoglutarate → L-Glutamate + H2O + H+ + Piperideine in the cytosol. Cadaverine aminotranferase, no gene assigned.
- 2 H2O + NAD+ + Piperideine → 5-Aminopentanoate + H+ + NADH in the cytosol. Piperideine dehydrogenase (EC 1.5.1), no gene assigned.
- 2 Oxoadipate + H+ + Lipoamide → S-Glutaryldihydrolipoamide + CO2 in the cytosol. 2 Oxoadipatelipoamde 2 oxidoreductase decarboxylating and acceptor succinylating (EC 1.2.4.2), encoded by k141_49_29.